AGORA2 Escherichia coli P0302308 3: Butanoate metabolism
Organism: Escherichia coli P0302308 3
9 reactions and 8 genes.

1. (S)-3-Hydroxybutanoyl-coa[c] 3-epimerase, EC 5.1.2.3
   (S)-3-hydroxybutanoyl-CoA(4-) ⇌ (R)-3-hydroxybutanoyl-CoA(4-)  (cytosol)
   Genes: ECP03023083_RS22955 or ECP03023083_RS14660
   MetaNetX MNXR6494

2. Acetyl-CoA:acetoacetyl-CoA transferase, reversible, EC 2.8.3.8
   Acetoacetyl-CoA + Acetate ⇌ Acetoacetate + Acetyl-CoA  (cytosol)
   Genes: ECP03023083_RS11830 and ECP03023083_RS11830
   MetaNetX MNXR340

3. (R)-3-Hydroxybutanoate:NAD+ oxidoreductase, EC 1.1.1.30
   (R)-3-hydroxybutyrate + NAD+ ⇌ Acetoacetate + H+ + NADH  (cytosol)
   Genes: ECP03023083_RS16570
   MetaNetX MNXR943

4. Acetyl-CoA:butyrate-CoA transferase, reversible, EC 2.8.3.8
   Acetate + Butanoyl-CoA ⇌ Acetyl-CoA + Butyrate  (cytosol)
   Genes: ECP03023083_RS11830 and ECP03023083_RS11830
   MetaNetX MNXR980

5. glutaryl-CoA dehydrogenase, EC 1.3.8.6
   FAD + glutaryl-CoA(5-) + H+ → crotonoyl-CoA(4-) + CO2 + FADH2  (cytosol)
   MetaNetX MNXR83034

6. acyl-CoA dehydrogenase (butanoyl-CoA), EC 1.3.8.1
   crotonoyl-CoA(4-) + H+ + NADH ⇌ Butanoyl-CoA + NAD+  (cytosol)
   Genes: ECP03023083_RS02690
   MetaNetX MNXR410

7. Hydroxymethylglutaryl-CoA lyase, EC 4.1.3.4
   Hydroxymethylglutaryl-CoA → Acetoacetate + Acetyl-CoA  (cytosol)
   Genes: ECP03023083_RS25490
   MetaNetX MNXR2984

8. malate decarboxylating oxidoreductase (decarboxylating), EC 1.1.1.83
   D-Malate + NAD+ → CO2 + NADH + Pyruvate  (cytosol)
   Genes: ECP03023083_RS10475 and ECP03023083_RS10475
   MetaNetX MNXR3382

9. succinate-semialdehyde dehydrogenase (NAD), reversible, EC 1.2.1.16, 1.2.1.24
   H2O + NAD+ + Succinic semialdehyde ⇌ 2 H+ + NADH + Succinate  (cytosol)
   Genes: ECP03023083_RS11105
   MetaNetX MNXR4909

Genes: ECP03023083_RS22955, ECP03023083_RS14660, ECP03023083_RS11830, ECP03023083_RS02690, ECP03023083_RS16570, ECP03023083_RS25490, ECP03023083_RS10475, ECP03023083_RS11105